Squalene and cholesterol synthesis in Actinobacillus pleuropneumoniae serovar 1 str 4074
Subsystem of AGORA2 Actinobacillus pleuropneumoniae serovar 1 str 4074, a genome-scale metabolic model of Actinobacillus pleuropneumoniae serovar 1 str 4074, version 2.01. It holds 3 reactions and 4 genes.

1. Diphosphomevalonate Decarboxylase, Cytosol
   (R)-5-Diphosphomevalonate + ATP => ADP + CO2 + Isopentenyl diphosphate + phosphate  (cytosol)
   Genes: hemE

2. (2E,6E)-farnesyl-diphosphate diphosphate-lyase(alpha-farnesene-forming)
   Farnesyl diphosphate <=> alpha-Farnesene + Diphosphate  (cytosol)
   Genes: aroC or APPSER1_RS03925

3. Mevalonate Kinase (ATP) Cytosol
   ATP + (R)-mevalonate => (R)-5-phosphonatomevalonate(3-) + ADP + H+  (cytosol)
   Genes: APPSER1_RS00020